Alternate Carbon Metabolism in Escherichia coli str. K-12 substr. MG1655
Subsystem of eco_Lim_v1 (matthewmoore1/Limonene-Project), a genome-scale metabolic model of Escherichia coli str. K-12 substr. MG1655. It holds 194 reactions and 178 genes.
The model file names no subsystems; reactions are grouped by the subsystem or pathway that their identifiers have in BiGG, VMH, KEGG or MetaCyc, so a group may be only a fragment of its pathway.

1. 3-hydroxycinnamate hydroxylase (3HCINNMH), EC 1.14.13.127
   3-hydroxycinnamic acid + H+ + NADH + O2 => 2,3-dihydroxicinnamic acid + H2O + NAD+  (cytoplasm)
   Genes: mhpA

2. 2,3-dihydroxycinnamate 1,2-dioxygenase (DHCINDO), EC 1.13.11.16
   2,3-dihydroxicinnamic acid + O2 => H+ + 2-hydroxy-6-ketononatrienedioate  (cytoplasm)
   Genes: mhpB

3. 2-hydroxy-6-ketononotrienedioate hydrolase (HKNTDH), EC 3.7.1.14
   H2O + 2-hydroxy-6-ketononatrienedioate => Fumarate + H+ + 2-Oxopent-4-enoate  (cytoplasm)
   Genes: mhpC

4. 2-oxopent-4-enoate hydratase (OP4ENH), EC 4.2.1.80
   H2O + 2-Oxopent-4-enoate => 4-Hydroxy-2-oxopentanoate  (cytoplasm)
   Genes: mhpD

5. 4-hydroxy-2-oxopentanoate aldolase (HOPNTAL), EC 4.1.2, 4.1.2.n4, 4.1.3.39
   4-Hydroxy-2-oxopentanoate => Acetaldehyde + Pyruvate  (cytoplasm)
   Genes: mhpE

6. aldehyde dehydrogenase (acetaldehyde, NAD) (ALDD2x), EC 1.2.1.3, 1.2.1.5
   Acetaldehyde + H2O + NAD+ => Acetate + 2 H+ + NADH  (cytoplasm)
   Genes: puuC

7. aldehyde dehydrogenase (acetaldehyde, NADP) (ALDD2y), EC 1.2.1.-, 1.2.1.4, 1.2.1.5
   Acetaldehyde + H2O + NADP+ => Acetate + 2 H+ + NADPH  (cytoplasm)
   Genes: aldB

8. 2-dehydro-3-deoxy-6-phosphogalactonate aldolase (DDPGALA), EC 4.1.2.21, 4.1.2.55
   2-Dehydro-3-deoxy-D-galactonate 6-phosphate <=> Glyceraldehyde 3-phosphate + Pyruvate  (cytoplasm)
   Genes: dgoA

9. Tagatose-bisphosphate aldolase (TGBPA), EC 4.1.2.40
   D-Tagatose 1,6-biphosphate <=> Dihydroxyacetone phosphate + Glyceraldehyde 3-phosphate  (cytoplasm)
   Genes: (kbaZ and kbaY) or (gatZ and gatY)

10. L-fuculose 1-phosphate aldolase (FCLPA), EC 4.1.2.17
   L-Fuculose 1-phosphate <=> Dihydroxyacetone phosphate + L-Lactaldehyde  (cytoplasm)
   Genes: ygbL or fucA

11. glycerol-3-phosphate dehydrogenase (NADP) (G3PD2), EC 1.1.1.94
   Glycerol 3-phosphate + NADP+ <=> Dihydroxyacetone phosphate + H+ + NADPH  (cytoplasm)
   Genes: gpsA

12. Rhamnulose-1-phosphate aldolase (RMPA), EC 4.1.2.19
   L-Rhamnulose 1-phosphate <=> Dihydroxyacetone phosphate + L-Lactaldehyde  (cytoplasm)
   Genes: rhaD

13. lactaldehyde dehydrogenase (LCADi), EC 1.2.1.22
   H2O + L-Lactaldehyde + NAD+ => 2 H+ + L-Lactate + NADH  (cytoplasm)
   Genes: aldA

14. lacaldehyde reductase (S-propane-1,2-diol forming) (LCARS), EC 1.1.1.77
   H+ + L-Lactaldehyde + NADH <=> (S)-Propane-1,2-diol + NAD+  (cytoplasm)
   Genes: fucO

15. methylisocitrate lyase (MCITL2), EC 4.1.3.30
   methylisocitrate <=> Pyruvate + Succinate  (cytoplasm)
   Genes: prpB

16. Propanoyl-CoA: succinate CoA-transferase (PPCSCT), EC 2.8.3.1
   Propanoyl-CoA + Succinate => Propionate (n-C3:0) + Succinyl-CoA  (cytoplasm)
   Genes: scpC

17. acetate-CoA ligase (ADP-forming) (ACCOAL), EC 6.2.1.13
   ATP + CoA + Propionate (n-C3:0) => ADP + Phosphate + Propanoyl-CoA  (cytoplasm)
   Genes: acs

18. 2-methylcitrate synthase (MCITS), EC 2.3.3.5
   H2O + Oxaloacetate + Propanoyl-CoA => 2-Methylcitrate + CoA + H+  (cytoplasm)
   Genes: prpC

19. 2-methylcitrate dehydratase (MCITD), EC 4.2.1.79
   2-Methylcitrate => cis-2-Methylaconitate + H2O  (cytoplasm)
   Genes: prpD

20. 2-methylisocitrate dehydratase (MICITDr), EC 4.2.1.99
   cis-2-Methylaconitate + H2O <=> methylisocitrate  (cytoplasm)
   Genes: acnB

21. Phosphate acetyltransferase (PTA2), EC 2.3.1.222, 2.3.1.8
   Phosphate + Propanoyl-CoA => CoA + Propanoyl phosphate  (cytoplasm)
   Genes: pta

22. Propionate kinase (PPAKr), EC 2.7.2.15
   ADP + Propanoyl phosphate <=> ATP + Propionate (n-C3:0)  (cytoplasm)
   Genes: tdcD

23. Methylmalonyl-CoA mutase (MMM)
   Succinyl-CoA => (S)-Methylmalonyl-CoA  (cytoplasm)
   Genes: scpA

24. Methylmalonyl-CoA decarboxylase (MMCD), EC 4.1.1.41, 4.1.1.9
   H+ + (S)-Methylmalonyl-CoA => CO2 + Propanoyl-CoA  (cytoplasm)
   Genes: scpB

25. 3-(3-hydroxy-phenyl)propionate hydroxylase (3HPPPNH), EC 1.14.13.127
   3-(3-hydroxy-phenyl)propionate + H+ + NADH + O2 => 3-(2,3-Dihydroxyphenyl)propanoate + H2O + NAD+  (cytoplasm)
   Genes: mhpA

26. 2,3-dihydroxypheylpropionate 1,2-dioxygenase (HPPPNDO), EC 1.13.11.16
   3-(2,3-Dihydroxyphenyl)propanoate + O2 => H+ + 2-Hydroxy-6-oxonona-2,4-diene-1,9-dioate  (cytoplasm)
   Genes: mhpB

27. 2-hydroxy-6-ketonona-2,4-dienedioic acid hydrolase (HKNDDH), EC 3.7.1.14
   H2O + 2-Hydroxy-6-oxonona-2,4-diene-1,9-dioate => H+ + 2-Oxopent-4-enoate + Succinate  (cytoplasm)
   Genes: mhpC

28. arabinose-5-phosphate isomerase (A5PISO), EC 5.3.1.13
   D-Ribulose 5-phosphate <=> D-Arabinose 5-phosphate  (cytoplasm)
   Genes: kdsD or gutQ

29. alpha-amylase (AAMYL)
   1,4-alpha-D-glucan => Maltohexaose  (cytoplasm)
   Genes: amyA

30. Amylomaltase (maltohexaose) (AMALT4), EC 2.4.1.25
   Maltose + Maltohexaose => D-Glucose + Maltoheptaose  (cytoplasm)
   Genes: malQ

31. D-glucose O-acetyltransferase (GLCATr), EC 2.3.1.79
   Acetyl-CoA + D-Glucose <=> 6-Acetyl-D-glucose + CoA  (cytoplasm)
   Genes: maa

32. xylose isomerase (XYLI2), EC 5.3.1.5
   D-Glucose <=> D-Fructose  (cytoplasm)
   Genes: xylA

33. hexokinase (D-fructose:ATP) (HEX7), EC 2.7.1.1, 2.7.1.4
   ATP + D-Fructose => ADP + D-Fructose 6-phosphate + H+  (cytoplasm)
   Genes: mak

34. Allulose 6-phosphate epimerase (ALLULPE), EC 5.1.3, 5.1.3.-
   Allulose 6-phosphate <=> D-Fructose 6-phosphate  (cytoplasm)
   Genes: alsE

35. D-fructose 6-phosphate phosphatase (F6PP)
   D-Fructose 6-phosphate + H2O => D-Fructose + Phosphate  (cytoplasm)
   Genes: ybiV

36. mannitol-1-phosphate 5-dehydrogenase (M1PD), EC 1.1.1.17
   D-Mannitol 1-phosphate + NAD+ <=> D-Fructose 6-phosphate + H+ + NADH  (cytoplasm)
   Genes: mtlD

37. mannose-6-phosphate isomerase (MAN6PI), EC 5.3.1.8
   D-Mannose 6-phosphate <=> D-Fructose 6-phosphate  (cytoplasm)
   Genes: manA

38. sorbitol-6-phosphate dehydrogenase (SBTPD), EC 1.1.1.140
   NAD+ + D-Sorbitol 6-phosphate <=> D-Fructose 6-phosphate + H+ + NADH  (cytoplasm)
   Genes: srlD

39. Maltodextrin glucosidase (maltoheptaose) (MLTG5), EC 3.2.1.20
   H2O + Maltoheptaose => D-Glucose + Maltohexaose  (cytoplasm)
   Genes: malZ

40. Maltodextrin glucosidase (maltohexaose) (MLTG4), EC 3.2.1.20
   H2O + Maltohexaose => D-Glucose + Maltopentaose  (cytoplasm)
   Genes: malZ

41. Amylomaltase (maltopentaose) (AMALT3), EC 2.4.1.25
   Maltose + Maltopentaose => D-Glucose + Maltohexaose  (cytoplasm)
   Genes: malQ

42. Maltodextrin phosphorylase (maltohexaose) (MLTP2), EC 2.4.1.1
   Maltohexaose + Phosphate <=> D-Glucose 1-phosphate + Maltopentaose  (cytoplasm)
   Genes: malP

43. Maltodextrin phosphorylase (maltopentaose) (MLTP1), EC 2.4.1.1
   Maltopentaose + Phosphate <=> D-Glucose 1-phosphate + Maltotetraose  (cytoplasm)
   Genes: malP

44. Maltodextrin phosphorylase (maltoheptaose) (MLTP3), EC 2.4.1.1
   Maltoheptaose + Phosphate <=> D-Glucose 1-phosphate + Maltohexaose  (cytoplasm)
   Genes: malP

45. phosphoglucomutase (PGMT), EC 5.4.2.2, 5.4.2.5, 5.4.2.8
   D-Glucose 1-phosphate <=> D-Glucose 6-phosphate  (cytoplasm)
   Genes: yqaB or pgm

46. Fructoselysine phosphate deglycase (FRULYSDG)
   fructoselysine Phosphate + H2O <=> D-Glucose 6-phosphate + L-Lysine  (cytoplasm)
   Genes: frlB

47. alpha,alpha-trehalose-phosphate synthase (UDP-forming) (TRE6PS), EC 2.4.1.15
   D-Glucose 6-phosphate + UDPglucose => H+ + alpha,alpha'-Trehalose 6-phosphate + UDP  (cytoplasm)
   Genes: otsA

48. trehalose-6-phosphate hydrolase (TRE6PH), EC 3.2.1.122, 3.2.1.93
   H2O + alpha,alpha'-Trehalose 6-phosphate => D-Glucose 6-phosphate + D-Glucose  (cytoplasm)
   Genes: treC

49. trehalose-phosphatase (TRE6PP), EC 3.1.3.12
   H2O + alpha,alpha'-Trehalose 6-phosphate => Phosphate + Trehalose  (cytoplasm)
   Genes: otsB

50. alpha,alpha-trehalase (TREH), EC 3.2.1.28
   H2O + Trehalose => 2 D-Glucose  (cytoplasm)
   Genes: treF

51. UDPglucose--hexose-1-phosphate uridylyltransferase (UGLT), EC 2.7.7.12
   alpha-D-Galactose 1-phosphate + UDPglucose <=> D-Glucose 1-phosphate + UDPgalactose  (cytoplasm)
   Genes: galT

52. UDPglucose 4-epimerase (UDPG4E), EC 5.1.3.2
   UDPglucose <=> UDPgalactose  (cytoplasm)
   Genes: galE

53. Amylomaltase (maltotetraose) (AMALT2), EC 2.4.1.25
   Maltose + Maltotetraose => D-Glucose + Maltopentaose  (cytoplasm)
   Genes: malQ

54. Maltodextrin glucosidase (maltopentaose) (MLTG3), EC 3.2.1.20, 3.2.1.74
   H2O + Maltopentaose => D-Glucose + Maltotetraose  (cytoplasm)
   Genes: malZ

55. Maltodextrin glucosidase (maltotetraose) (MLTG2)
   H2O + Maltotetraose => D-Glucose + Maltotriose  (cytoplasm)
   Genes: malZ

56. Amylomaltase (maltotriose) (AMALT1), EC 2.4.1.25
   Maltose + Maltotriose => D-Glucose + Maltotetraose  (cytoplasm)
   Genes: malQ

57. Maltodextrin glucosidase (maltotriose) (MLTG1), EC 3.2.1.20
   H2O + Maltotriose => D-Glucose + Maltose  (cytoplasm)
   Genes: malZ

58. maltose O-acetyltransferase (MALTATr), EC 2.3.1.79
   Acetyl-CoA + Maltose <=> Acetyl-maltose + CoA  (cytoplasm)
   Genes: maa

59. alpha-amylase (periplasm) (AAMYLpp)
   1,4-alpha-D-glucan => Maltohexaose  (periplasm)
   Genes: malS

60. Arbutin 6-phosphate glucohydrolase (AB6PGH), EC 3.2.1.86
   Arbutin 6-phosphate + H2O => D-Glucose 6-phosphate + Hydroquinone  (cytoplasm)
   Genes: bglA

61. N-acetylmuramate 6-phosphate hydrolase (ACM6PH), EC 4.2.1.126
   N-acetylmuramate 6-phosphate + H2O => N-Acetyl-D-glucosamine 6-phosphate + D-Lactate  (cytoplasm)
   Genes: murQ

62. N-acetylglucosamine-6-phosphate deacetylase (AGDC), EC 3.5.1.25
   N-Acetyl-D-glucosamine 6-phosphate + H2O => Acetate + D-Glucosamine 6-phosphate  (cytoplasm)
   Genes: nagA

63. glucosamine-6-phosphate deaminase (G6PDA), EC 3.5.99.6
   D-Glucosamine 6-phosphate + H2O => D-Fructose 6-phosphate + Ammonium  (cytoplasm)
   Genes: nagB

64. N-acetylmannosamine 6-phosphate epimerase (AMANAPEr), EC 5.1.3.9
   N-Acetyl-D-mannosamine 6-phosphate <=> N-Acetyl-D-glucosamine 6-phosphate  (cytoplasm)
   Genes: nanE

65. N-Acetylneuraminate lyase (ACNML), EC 4.1.3.3
   N-Acetylneuraminate => N-Acetyl-D-mannosamine + Pyruvate  (cytoplasm)
   Genes: nanA

66. N-acetyl-D-mannosamine kinase (AMANK), EC 2.7.1.60
   N-Acetyl-D-mannosamine + ATP => N-Acetyl-D-mannosamine 6-phosphate + ADP + H+  (cytoplasm)
   Genes: nanK

67. adenosine hydrolase (ADNUC), EC 3.2.2.1, 3.2.2.7, 3.2.2.8
   Adenosine + H2O => Adenine + D-Ribose  (cytoplasm)
   Genes: rihC

68. ribokinase (RBK), EC 2.7.1.15
   ATP + D-Ribose => ADP + H+ + alpha-D-Ribose 5-phosphate  (cytoplasm)
   Genes: rbsK

69. phosphopentomutase (PPM), EC 5.4.2, 5.4.2.2, 5.4.2.7
   alpha-D-Ribose 1-phosphate <=> alpha-D-Ribose 5-phosphate  (cytoplasm)
   Genes: yhfW or deoB

70. ribose 5-phosphate phosphatase (R5PP)
   H2O + alpha-D-Ribose 5-phosphate => Phosphate + D-Ribose  (cytoplasm)
   Genes: ybiV

71. alcohol dehydrogenase (glycerol) (ALCD19), EC 1.1.1.21, 1.1.1.72
   D-Glyceraldehyde + H+ + NADH <=> Glycerol + NAD+  (cytoplasm)
   Genes: frmA

72. Glycerol dehydrogenase (GLYCDx), EC 1.1.1.6
   Glycerol + NAD+ => Dihydroxyacetone + H+ + NADH  (cytoplasm)
   Genes: gldA

73. Dihydroxyacetone phosphotransferase (DHAPT), EC 2.7.1.121
   Dihydroxyacetone + Phosphoenolpyruvate => Dihydroxyacetone phosphate + Pyruvate  (cytoplasm)
   Genes: dhaK and dhaL and dhaM and ptsH and ptsI

74. glycerol kinase (GLYK), EC 2.7.1.30
   ATP + Glycerol => ADP + Glycerol 3-phosphate + H+  (cytoplasm)
   Genes: glpK

75. glycerol-3-phosphatase (G3PT), EC 3.1.3.2, 3.1.3.21
   Glycerol 3-phosphate + H2O => Glycerol + Phosphate  (cytoplasm)
   Genes: ybiV

76. aldehyde dehydrogenase (phenylacetaldehyde, NAD) (ALDD19xr), EC 1.2.1.39, 1.2.1.5
   H2O + NAD+ + Phenylacetaldehyde <=> 2 H+ + NADH + Phenylacetic acid  (cytoplasm)
   Genes: feaB

77. phenylacetate-CoA ligase (PACCOAL), EC 6.2.1.30
   ATP + CoA + Phenylacetic acid => AMP + Phenylacetyl-CoA + Diphosphate  (cytoplasm)
   Genes: paaK

78. ring 1,2-phenylacetyl-CoA epoxidase (NADPH) (PACCOAE)
   H+ + NADPH + O2 + Phenylacetyl-CoA => H2O + NADP+ + Ring 1,2-epoxyphenylacetyl-CoA  (cytoplasm)
   Genes: paaA and paaB and paaC and paaD and paaE

79. ring 1,2-epoxyphenylacetyl-CoA isomerase (oxepin-CoA forming) (REPHACCOAI)
   Ring 1,2-epoxyphenylacetyl-CoA <=> 2-oxepin-2(3H)-ylideneacetyl-CoA  (cytoplasm)
   Genes: paaG

80. oxepin-CoA hydrolase/ 3-oxo-5,6-dehydrosuberyl-CoA semialdehyde dehydrogenase (NADP+) (OXCOAHDH)
   2-oxepin-2(3H)-ylideneacetyl-CoA + 2 H2O + NADP+ => 3-oxo-5,6-dehydrosuberyl-CoA + 2 H+ + NADPH  (cytoplasm)
   Genes: paaZ

81. 3-oxo-5,6-dehydrosuberyl-CoA thiolase (OXDHCOAT), EC 2.3.1.223
   3-oxo-5,6-dehydrosuberyl-CoA + CoA => 2,3-dehydroadipyl-CoA + Acetyl-CoA  (cytoplasm)
   Genes: paaG and paaJ

82. 2,3-dehydroadipyl-CoA hydratase (DHACOAH), EC 4.2.1.17
   2,3-dehydroadipyl-CoA + H2O <=> (3S)-3-Hydroxyadipyl-CoA  (cytoplasm)
   Genes: paaF

83. 3-hydroxyadipyl-CoA dehydrogenase (NAD+) (HADPCOADH3), EC 1.1.1.157, 1.1.1.35
   (3S)-3-Hydroxyadipyl-CoA + NAD+ <=> H+ + NADH + 3-Oxoadipyl-CoA  (cytoplasm)
   Genes: paaH

84. acetyl-CoA:acetoacetyl-CoA transferase (ACACCT), EC 2.8.3.8, 2.8.3.9
   Acetoacetate + Acetyl-CoA => Acetoacetyl-CoA + Acetate  (cytoplasm)
   Genes: atoD and atoA

85. Acetyl-CoA:butyrate-CoA transferase (BUTCT), EC 2.8.3.8
   Acetyl-CoA + Butyrate (n-C4:0) => Acetate + Butanoyl-CoA  (cytoplasm)
   Genes: atoD and atoA

86. Acetyl-CoA:hexanoate-CoA transferase (HXCT), EC 2.8.3.8
   Acetyl-CoA + Hexanoate (n-C6:0) => Acetate + Hexanoyl-CoA (n-C6:0CoA)  (cytoplasm)
   Genes: atoD and atoA

87. aldehyde dehydrogenase (propanal, NADP) (ALDD3y)
   H2O + NADP+ + Propanal => 2 H+ + NADPH + Propionate (n-C3:0)  (cytoplasm)
   Genes: aldB

88. aldehyde dehydrogenase (butanal, NAD) (ALDD4)
   Butanal + H2O + NAD+ => Butyrate (n-C4:0) + 2 H+ + NADH  (cytoplasm)

89. Allose kinase (ALLK), EC 2.7.1.55
   D-Allose + ATP => ADP + D-Allose 6-phosphate + H+  (cytoplasm)
   Genes: alsK

90. Allose 6-phosphate isomerase (ALLPI), EC 5.3.1.6
   D-Allose 6-phosphate <=> Allulose 6-phosphate  (cytoplasm)
   Genes: rpiB

91. allantoate amidohydrolase (ALLTAMH), EC 3.5.3.9
   Allantoate + 2 H2O + 2 H+ => CO2 + 2 Ammonium + (-)-Ureidoglycolate  (cytoplasm)
   Genes: allC

92. ureidoglycolate dehydrogenase (URDGLYCD), EC 1.1.1.154, 1.1.1.350
   NAD+ + (-)-Ureidoglycolate => H+ + NADH + Oxalureate  (cytoplasm)
   Genes: allD

93. altronate hydrolase (ALTRH), EC 4.2.1.7
   D-Altronate => 2-Dehydro-3-deoxy-D-gluconate + H2O  (cytoplasm)
   Genes: uxaA

94. 2-dehydro-3-deoxygluconokinase (DDGLK), EC 2.7.1.178, 2.7.1.45
   2-Dehydro-3-deoxy-D-gluconate + ATP => 2-Dehydro-3-deoxy-D-gluconate 6-phosphate + ADP + H+  (cytoplasm)
   Genes: kdgK

95. L-arabinose isomerase (ARAI), EC 5.3.1.4, 5.3.1.5
   L-Arabinose <=> L-Ribulose  (cytoplasm)
   Genes: araA

96. L-ribulokinase (L-ribulose) (RBK_L1), EC 2.7.1.16
   ATP + L-Ribulose => ADP + H+ + L-Ribulose 5-phosphate  (cytoplasm)
   Genes: araB

97. L-ribulose-phosphate 4-epimerase (RBP4E), EC 5.1.3.4
   L-Ribulose 5-phosphate <=> D-Xylulose 5-phosphate  (cytoplasm)
   Genes: ulaF or sgbE or araD

98. L-ascorbate 6-phosphate lactonase (ASCBPL), EC 3.1.1, 3.1.1.-
   L-ascorbate-6-phosphate + H2O => 3-keto-L-gulonate-6-phosphate + H+  (cytoplasm)
   Genes: ulaG

99. 3-keto-L-gulonate 6-phosphate decarboxylase (KG6PDC), EC 4.1.1.85
   3-keto-L-gulonate-6-phosphate + H+ => CO2 + L-Xylulose 5-phosphate  (cytoplasm)
   Genes: ulaD or sgbH

100. L-xylulose 5-phosphate 3-epimerase (X5PL3E), EC 5.-.-.-, 5.1.3.22
   L-Xylulose 5-phosphate => L-Ribulose 5-phosphate  (cytoplasm)
   Genes: ulaE

101. Cinnamate dioxygenase (CINNDO), EC 1.14.12.19
   trans-Cinnamate + H+ + NADH + O2 => cis-3-(3-carboxyethenyl)-3,5-cyclohexadiene-1,2-diol + NAD+  (cytoplasm)
   Genes: hcaE and hcaF and hcaC and hcaD

102. 2,3-dihydroxycinnamate dehydrogenase (DHCIND), EC 1.3.1.87
   cis-3-(3-carboxyethenyl)-3,5-cyclohexadiene-1,2-diol + NAD+ => 2,3-dihydroxicinnamic acid + H+ + NADH  (cytoplasm)
   Genes: hcaB

103. Cytidine hydrolase (CYTDH), EC 3.2.2.3, 3.2.2.8
   Cytidine + H2O => Cytosine + D-Ribose  (cytoplasm)
   Genes: rihB or rihA or rihC

104. 2,3-diaminopropionate amonnia lyase (DAPAL), EC 4.3.1.15
   2,3-diaminopropionate + H2O => 2 Ammonium + Pyruvate  (cytoplasm)
   Genes: ygeX

105. diacetylchitobiose-6-phosphate hydrolase (DC6PH)
   diacetylchitobiose-6-phosphate + H2O => N-Acetyl-D-glucosamine 6-phosphate + N-Acetyl-D-glucosamine  (cytoplasm)
   Genes: chbF

106. dihydropteridine reductase (DHPTDNR), EC 1.5.1.34
   6,7-Dihydropteridine + 3 H+ + NADPH => NADP+ + 5,6,7,8-tetrahydropteridine  (cytoplasm)
   Genes: nfsB Closed in the default model.

107. dihydropteridine reductase (NADH) (DHPTDNRN), EC 1.5.1.34
   6,7-Dihydropteridine + 3 H+ + NADH => NAD+ + 5,6,7,8-tetrahydropteridine  (cytoplasm)
   Genes: nfsB Closed in the default model.

108. 2,5-diketo-D-gluconate reductase (DKGLCNR1)
   2,5-diketo-D-gluconate + H+ + NADPH => 2-Dehydro-L-gulonate + NADP+  (cytoplasm)
   Genes: dkgB or dkgA

109. 2-Dehydro-L-gulonate reductase to gluconate (NADH) (2DGULRGx)
   2-Dehydro-L-gulonate + H+ + NADH => D-Gluconate + NAD+  (cytoplasm)
   Genes: ghrB

110. 5-dehydro-D-gluconate reductase (5DGLCNR), EC 1.1.1, 1.1.1.69
   5-Dehydro-D-gluconate + H+ + NADPH <=> D-Gluconate + NADP+  (cytoplasm)
   Genes: idnO

111. gluconokinase (GNK), EC 2.7.1.12
   ATP + D-Gluconate => 6-Phospho-D-gluconate + ADP + H+  (cytoplasm)
   Genes: idnK or gntK

112. 2-Dehydro-L-gulonate reductase to gluconate (NADPH) (2DGULRGy)
   2-Dehydro-L-gulonate + H+ + NADPH => D-Gluconate + NADP+  (cytoplasm)
   Genes: ghrB

113. 2-dehydro-L-gulonate reductase (NADH) (2DGULRx)
   2-Dehydro-L-gulonate + H+ + NADH => L-Idonate + NAD+  (cytoplasm)
   Genes: ghrB

114. L-idonate 5-dehydrogenase (IDOND), EC 1.1.1.264, 1.1.1.366
   5-Dehydro-D-gluconate + H+ + NADH <=> L-Idonate + NAD+  (cytoplasm)
   Genes: idnD

115. 2-dehydro-L-gulonate reductase (NADPH) (2DGULRy)
   2-Dehydro-L-gulonate + H+ + NADPH => L-Idonate + NADP+  (cytoplasm)
   Genes: ghrB

116. 2,5-diketo-D-gluconate reductase (NADH) (DKGLCNR2x)
   2,5-diketo-D-gluconate + H+ + NADH => 5-Dehydro-D-gluconate + NAD+  (cytoplasm)
   Genes: ghrB

117. L-indonate 5-dehydrogenase (NADP) (IDOND2), EC 1.1.1.264
   5-Dehydro-D-gluconate + H+ + NADPH => L-Idonate + NADP+  (cytoplasm)
   Genes: idnD

118. 2,5-diketo-D-gluconate reductase (NADPH) (DKGLCNR2y), EC 1.1.1, 1.1.1.215
   2,5-diketo-D-gluconate + H+ + NADPH => 5-Dehydro-D-gluconate + NADP+  (cytoplasm)
   Genes: ghrB

119. 2,3 dioxo-L-gulonate reductase (DOGULNR), EC 1.1.1.130
   2,3-Dioxo-L-gulonate + H+ + NADH => 3-Dehydro-L-gulonate + NAD+  (cytoplasm)
   Genes: yiaK

120. 3-keto-L-gulonate kinase (3KGK), EC 2.7.1.53
   3-Dehydro-L-gulonate + ATP => 3-keto-L-gulonate-6-phosphate + ADP + H+  (cytoplasm)
   Genes: lyxK

121. D(-)-tartrate dehydratase (DTARTD), EC 4.2.1.81
   D-tartrate => H2O + Oxaloacetate  (cytoplasm)
   Genes: fumB

122. L-fucose isomerase (FCI), EC 5.3.1.3
   L-Fucose <=> L-fuculose  (cytoplasm)
   Genes: fucI

123. L-fuculokinase (FCLK), EC 2.7.1.51
   ATP + L-fuculose => ADP + L-Fuculose 1-phosphate + H+  (cytoplasm)
   Genes: fucK

124. beta-fructofuranosidase (FFSD), EC 3.2.1.26
   H2O + Sucrose 6-phosphate => D-Fructose + D-Glucose 6-phosphate  (cytoplasm)

125. fructose-1-phosphate kinase (FRUK), EC 2.7.1.56
   ATP + D-Fructose 1-phosphate => ADP + D-Fructose 1,6-bisphosphate + H+  (cytoplasm)
   Genes: fruK

126. fructoselysine 3-epimerase (FRULYSE)
   psicoselysine <=> fructoselysine  (cytoplasm)
   Genes: frlC

127. Fructoselysine Kinase (FRULYSK)
   ATP + fructoselysine => ADP + fructoselysine Phosphate + H+  (cytoplasm)
   Genes: frlD

128. glycerol-2-phosphate phosphatase (G2PP), EC 3.1.3.19
   Glycerol 2-phosphate + H2O => Glycerol + Phosphate  (cytoplasm)
   Genes: suhB

129. glycerol 2-phosphate phosphatase (periplasmic) (G2PPpp), EC 3.1.3.19
   Glycerol 2-phosphate + H2O => Glycerol + Phosphate  (periplasm)
   Genes: aphA

130. galactarate dehydratase (GALCTD), EC 4.2.1.42
   D-Galactarate => 5-Dehydro-4-deoxy-D-glucarate + H2O  (cytoplasm)
   Genes: garD

131. 5-dehydro-4-deoxyglucarate aldolase (GLCRAL), EC 4.1.2.20
   5-Dehydro-4-deoxy-D-glucarate => 2-Hydroxy-3-oxopropanoate + Pyruvate  (cytoplasm)
   Genes: garL

132. hydroxypyruvate isomerase (HPYRI), EC 5.3.1.22
   Hydroxypyruvate <=> 2-Hydroxy-3-oxopropanoate  (cytoplasm)
   Genes: hyi

133. tartronate semialdehyde reductase (TRSARr), EC 1.1.1, 1.1.1.60
   2-Hydroxy-3-oxopropanoate + H+ + NADH <=> (R)-Glycerate + NAD+  (cytoplasm)
   Genes: glxR or garR

134. L-galactonate oxidoreductase (GALCTLO), EC 1.1.1.
   L-Galactonate + NAD+ => H+ + NADH + D-Tagaturonate  (cytoplasm)
   Genes: lgoD

135. glucuronate isomerase (D-galacturonate) (GUI2), EC 5.3.1.12
   D-Galacturonate <=> D-Tagaturonate  (cytoplasm)
   Genes: uxaC

136. tagaturonate reductase (TAGURr), EC 1.1.1.58
   D-Altronate + NAD+ <=> H+ + NADH + D-Tagaturonate  (cytoplasm)
   Genes: uxaB

137. galactonate dehydratase (GALCTND), EC 4.2.1.140, 4.2.1.6
   D-Galactonate => 2-Dehydro-3-deoxy-D-galactonate + H2O  (cytoplasm)
   Genes: dgoD

138. 2-dehydro-3-deoxygalactonokinase (DDGALK), EC 2.7.1.178, 2.7.1.58
   2-Dehydro-3-deoxy-D-galactonate + ATP => 2-Dehydro-3-deoxy-D-galactonate 6-phosphate + ADP + H+  (cytoplasm)
   Genes: dgoK

139. aldose-1-epimerase (GALM2pp), EC 5.1.3.3
   beta D-Galactose => D-Galactose  (periplasm)
   Genes: galM

140. a-galactosidase (melibiose) (GALS3), EC 3.2.1.22
   H2O + Melibiose => D-Galactose + D-Glucose  (cytoplasm)
   Genes: melA

141. galactokinase (GALKr), EC 2.7.1.6
   ATP + D-Galactose <=> ADP + alpha-D-Galactose 1-phosphate + H+  (cytoplasm)
   Genes: wcaK or galK

142. glucarate dehydratase (GLCRD), EC 4.2.1.40
   D-Glucarate => 5-Dehydro-4-deoxy-D-glucarate + H2O  (cytoplasm)
   Genes: gudX or gudD

143. Galactitol-1-phosphate dehydrogenase (GLTPD), EC 1.1.1.251, 1.1.1.
   Galactitol 1-phosphate + NAD+ <=> H+ + NADH + D-Tagatose 6-phosphate  (cytoplasm)
   Genes: gatD

144. Phosphofructokinase (PFK_2), EC 2.7.1.11, 2.7.1.144, 2.7.1.56
   ATP + D-Tagatose 6-phosphate => ADP + H+ + D-Tagatose 1,6-biphosphate  (cytoplasm)
   Genes: pfkA

145. glucuronate isomerase (D-glucuronate) (GUI1), EC 5.3.1.12
   D-Glucuronate <=> D-Fructuronate  (cytoplasm)
   Genes: uxaC

146. Mannonate oxidoreductase (MANAO), EC 1.1.1.57
   D-Mannonate + NAD+ <=> D-Fructuronate + H+ + NADH  (cytoplasm)
   Genes: uxuB

147. Hydroxypyruvate reductase (NADH) (HPYRRx), EC 1.1.1.26, 1.1.1.29, 1.1.1.81
   H+ + Hydroxypyruvate + NADH => (R)-Glycerate + NAD+  (cytoplasm)
   Genes: ghrA or ghrB

148. Hydroxypyruvate reductase (NADPH) (HPYRRy), EC 1.1.1, 1.1.1.79, 1.1.1.81
   H+ + Hydroxypyruvate + NADPH => (R)-Glycerate + NADP+  (cytoplasm)
   Genes: ghrA or ghrB

149. b-galactosidase (LACZ), EC 3.2.1.108, 3.2.1.23
   H2O + Lactose => D-Galactose + D-Glucose  (cytoplasm)
   Genes: lacZ

150. b-galactosidase (LACZpp), EC 3.2.1.108, 3.2.1.23
   H2O + Lactose => D-Galactose + D-Glucose  (periplasm)
   Genes: bglX

151. Lyxose isomerase (LYXI), EC 5.3.1.-
   L-Lyxose => L-Xylulose  (cytoplasm)
   Genes: rhaA

152. L-xylulokinase (XYLK2), EC 2.7.1.53
   ATP + L-Xylulose => ADP + H+ + L-Xylulose 5-phosphate  (cytoplasm)
   Genes: araB or lyxK

153. malate decarboxylating oxidoreductase (decarboxylating) (MALDDH), EC 1.1.1.83
   D-Malate + NAD+ => CO2 + NADH + Pyruvate  (cytoplasm)
   Genes: dmlA

154. 2-O-alpha-mannosyl-6-phosphate-D-glycerate hydrolase (MANPGH), EC 3.2.1.170
   H2O + 2(alpha-D-Mannosyl-6-phosphate)-D-glycerate => (R)-Glycerate + D-Mannose 6-phosphate  (cytoplasm)
   Genes: mngB

155. mannose 6-phosphate phosphatase (MN6PP)
   H2O + D-Mannose 6-phosphate => D-Mannose + Phosphate  (cytoplasm)
   Genes: ybiV

156. hexokinase (D-mannose:ATP) (HEX4), EC 2.7.1.1, 2.7.1.7
   ATP + D-Mannose => ADP + H+ + D-Mannose 6-phosphate  (cytoplasm)

157. phosphomannomutase (PMANM), EC 5.4.2.8
   D-Mannose 1-phosphate <=> D-Mannose 6-phosphate  (cytoplasm)
   Genes: cpsG

158. D-mannonate hydrolyase (MNNH), EC 4.2.1.8
   D-Mannonate => 2-Dehydro-3-deoxy-D-gluconate + H2O  (cytoplasm)
   Genes: uxuA

159. 2-Oxobutanoate formate lyase (OBTFL), EC 2.3.1, 2.3.1.54
   2-Oxobutanoate + CoA => Formate + Propanoyl-CoA  (cytoplasm)
   Genes: ((pflA and pflB) and grcA) or (pflA and pflB) or (pflA and tdcE)

160. Formyl-CoA Transferase (FORCT), EC 2.8.3.16
   Formyl-CoA + Oxalate <=> Formate + Oxalyl-CoA  (cytoplasm)
   Genes: frc

161. Oxalyl-CoA decarboxylase (OXCDC), EC 4.1.1.8
   H+ + Oxalyl-CoA => CO2 + Formyl-CoA  (cytoplasm)
   Genes: oxc

162. Phosphoglycolate phosphatase (PGLYCP), EC 3.1.3.18
   2-Phosphoglycolate + H2O => Glycolate + Phosphate  (cytoplasm)
   Genes: gph

163. Glycolate oxidase (GLYCTO2)
   Glycolate + Ubiquinone-8 => Glyoxylate + Ubiquinol-8  (cytoplasm)
   Genes: glcD and glcF and glcE

164. Glycolate oxidase (GLYCTO3)
   Glycolate + Menaquinone 8 => Glyoxylate + Menaquinol 8  (cytoplasm)
   Genes: glcD and glcF and glcE

165. Glycolate oxidase (GLYCTO4)
   2-Demethylmenaquinone 8 + Glycolate => 2-Demethylmenaquinol 8 + Glyoxylate  (cytoplasm)
   Genes: glcD and glcF and glcE

166. Phytase (periplasm) (PHYTSpp)
   6 H2O + myo-Inositol hexakisphosphate => myo-Inositol + 6 Phosphate  (periplasm)
   Genes: appA

167. phosphopentomutase 2 (deoxyribose) (PPM2), EC 5.4.2.7
   2-Deoxy-D-ribose 1-phosphate <=> 2-Deoxy-D-ribose 5-phosphate  (cytoplasm)
   Genes: deoB

168. deoxyribose-phosphate aldolase (DRPA), EC 4.1.2.4
   2-Deoxy-D-ribose 5-phosphate => Acetaldehyde + Glyceraldehyde 3-phosphate  (cytoplasm)
   Genes: deoC

169. Phenylpropanoate Dioxygenase (PPPNDO), EC 1.14.12.19
   H+ + NADH + O2 + Phenylpropanoate => cis-3-(3-carboxyethyl)-3,5-cyclohexadiene-1,2-diol + NAD+  (cytoplasm)
   Genes: hcaE and hcaF and hcaC and hcaD

170. 2,3-dihydroxyphenylpropionate dehydrogenase (DHPPD), EC 1.3.1.87
   cis-3-(3-carboxyethyl)-3,5-cyclohexadiene-1,2-diol + NAD+ => 3-(2,3-Dihydroxyphenyl)propanoate + H+ + NADH  (cytoplasm)
   Genes: hcaB

171. ribose 1-phosphokinase (R1PK)
   ATP + alpha-D-Ribose 1-phosphate => ADP + H+ + D-Ribose 1,5-bisphosphate  (cytoplasm)

172. ribose-1,5-bisphosphokinase (R15BPK), EC 2.7.4.23
   ATP + D-Ribose 1,5-bisphosphate => ADP + 5-Phospho-alpha-D-ribose 1-diphosphate  (cytoplasm)
   Genes: phnN

173. ribose 5-phosphate phosphatase (R5PPpp)
   H2O + alpha-D-Ribose 5-phosphate => Phosphate + D-Ribose  (periplasm)
   Genes: aphA

174. L-rhamnose isomerase (RMI), EC 5.3.1.14
   L-Rhamnose <=> L-Rhamnulose  (cytoplasm)
   Genes: rhaA

175. rhamnulokinase (RMK), EC 2.7.1.5
   ATP + L-Rhamnulose => ADP + H+ + L-Rhamnulose 1-phosphate  (cytoplasm)
   Genes: rhaB

176. L(+)-tartrate dehydratase (TARTD), EC 4.2.1.32
   L-tartrate => H2O + Oxaloacetate  (cytoplasm)
   Genes: ttdA and ttdB

177. Taurine dioxygenase (TAUDO), EC 1.14.11.17
   2-Oxoglutarate + O2 + Taurine => Aminoacetaldehyde + CO2 + H+ + Sulfite + Succinate  (cytoplasm)
   Genes: tauD

178. alpha,alpha-trehalase (periplasm) (TREHpp), EC 3.2.1.28
   H2O + Trehalose => 2 D-Glucose  (periplasm)
   Genes: treA

179. UDP-N-acetyl-D-galactosamine pyrophosphohydrolase (periplasm) (UACGALPpp), EC 3.6.1.45
   H2O + UDP-N-acetyl-D-galactosamine => N-Acetyl-D-galactosamine 1-phosphate + 2 H+ + UMP  (periplasm)
   Genes: ushA

180. N-acetyl-D-galactosamine 1-phosphatase (periplasm) (ACGAL1PPpp), EC 3.1.3.10
   N-Acetyl-D-galactosamine 1-phosphate + H2O => N-Acetyl-D-galactosamine + Phosphate  (periplasm)

181. UDP-N-acetyl-D-glucosamine pyrophosphohydrolase (periplasm) (UACGAMPpp), EC 3.6.1.45
   H2O + UDP-N-acetyl-D-glucosamine => N-Acetyl-D-glucosamine 1-phosphate + 2 H+ + UMP  (periplasm)
   Genes: ushA

182. N-acetyl-D-glucosamine 1-phosphatase (periplasm) (ACGAM1PPpp), EC 3.1.3.10
   N-Acetyl-D-glucosamine 1-phosphate + H2O => N-Acetyl-D-glucosamine + Phosphate  (periplasm)

183. UDPgalactose pyrophosphohydrolase (UDPGALPpp), EC 3.6.1.45
   H2O + UDPgalactose => alpha-D-Galactose 1-phosphate + 2 H+ + UMP  (periplasm)
   Genes: ushA

184. D-galactose 1-phosphatase (GAL1PPpp), EC 3.1.3.94
   alpha-D-Galactose 1-phosphate + H2O => D-Galactose + Phosphate  (periplasm)
   Genes: agp

185. UDPglucose pyrophosphohydrolase (UDPGPpp), EC 3.6.1.45, 3.6.1.8, 3.6.1.9
   H2O + UDPglucose => D-Glucose 1-phosphate + 2 H+ + UMP  (periplasm)
   Genes: ushA

186. UDP-D-glucuronate pyrophosphohydrolase (periplasm) (UGLCURPpp)
   H2O + UDP-D-glucuronate => D-Glucuronate 1-phosphate + 2 H+ + UMP  (periplasm)
   Genes: ushA

187. Glucuronate 1-phosphate phosphatase (periplasm) (GUR1PPpp)
   D-Glucuronate 1-phosphate + H2O => D-Glucuronate + Phosphate  (periplasm)

188. Uridine hydrolase (URIH), EC 3.2.2.3
   H2O + Uridine => D-Ribose + Uracil  (cytoplasm)
   Genes: rihB or rihA or rihC

189. xylose isomerase (XYLI1), EC 5.3.1.5
   D-Xylose <=> D-Xylulose  (cytoplasm)
   Genes: xylA

190. xylulokinase (XYLK), EC 2.7.1.17
   ATP + D-Xylulose => ADP + H+ + D-Xylulose 5-phosphate  (cytoplasm)
   Genes: araB or xylB

191. gamma-glutamyl-gamma aminobutyric acid dehydrogenase (GGGABADr), EC 1.2.1.-
   gamma-glutamyl-gamma-butyraldehyde + H2O + NADP+ <=> gamma-glutamyl-gamma aminobutyric acid + 2 H+ + NADPH  (cytoplasm)
   Genes: puuC

192. gamma-glutamyl-gamma-aminobutyric acid hydrolase (GGGABAH), EC 3.5.1.94
   gamma-glutamyl-gamma aminobutyric acid + H2O => 4-Aminobutanoate + L-Glutamate  (cytoplasm)
   Genes: puuD

193. gamma glutamyl putrescine synthase (GGPTRCS), EC 6.3.1.11
   ATP + L-Glutamate + Putrescine => ADP + gamma-glutamyl-putrescine + H+ + Phosphate  (cytoplasm)
   Genes: puuA

194. gamma glutamyl putrescine oxidase (GGPTRCO)
   gamma-glutamyl-putrescine + H2O + O2 => gamma-glutamyl-gamma-butyraldehyde + Hydrogen peroxide + Ammonium  (cytoplasm)
   Genes: puuB

Genes: ghrB, mhpA, lyxK, idnO, kdsD, gutQ, amyA, malS, bglA, atoD, atoA, acs, murQ, nanA, rihC, nagA, frmA, feaB, puuC, aldB, alsK, rpiB, allC, alsE, uxaA, malQ, nanE, nanK, araA, ulaG, hcaE, hcaF, hcaC, hcaD, rihB, rihA, ygeX, chbF, dgoK, kdgK, dgoA, paaF, dhaK, dhaL, dhaM, ptsH, ptsI, hcaB, mhpB, nfsB, dkgB, dkgA, yiaK, deoC, fumB, ybiV, fucI, fucK, ygbL, fucA, frc, fruK, frlB, frlC, frlD, suhB, aphA, gpsA, nagB, agp, garD, lgoD, dgoD, wcaK, galK, galM, melA, puuD, puuB, puuA, maa, garL, gudX, gudD, gatD, gldA, glcD, glcF, glcE, glpK, idnK, gntK, uxaC, paaH, mak, mhpC, mhpE, hyi, ghrA, idnD, ulaD, sgbH, lacZ, bglX, aldA, fucO, rhaA, mtlD, dmlA, manA, uxuB, mngB, prpD, prpB, prpC, acnB, malZ, malP, scpB, scpA, uxuA, pflA, pflB, grcA, tdcE, mhpD, oxc, paaZ, paaG, paaJ, paaA, paaB, paaC, paaD, paaE, paaK, pfkA, gph, yqaB, pgm, appA, cpsG, tdcD, scpC, yhfW, deoB, pta, phnN, rbsK, araB, ulaF, sgbE, araD, rhaB, rhaD, srlD, uxaB, ttdA, ttdB, tauD, kbaZ, kbaY, gatZ, gatY, treC, otsB, otsA, treF, treA, glxR, garR, ushA, galE, galT, allD, ulaE, xylA, xylB